Cardiolipin Biosynthesis CL(8:0/13:0/17:0/i-17:0) (SMP0668933)

Organism: Rattus norvegicus
Category: Metabolite Pathway / Metabolic
Propagated by homology from SMP0227636

Summary
Cardiolipin (CL) is an important component of the inner mitochondrial membrane where it constitutes about 20% of the total lipid composition. It is essential for the optimal function of numerous enzymes that are involved in mitochondrial energy metabolism (Wikipedia). Cardiolipin biosynthesis occurs mainly in the mitochondria, but there also exists an alternative synthesis route for CDP-diacylglycerol that takes place in the endoplasmic reticulum. This second route may supplement this pathway. All membrane-localized enzymes are coloured dark green in the image. First, dihydroxyacetone phosphate (or glycerone phosphate) from glycolysis is used by the cytosolic enzyme glycerol-3-phosphate dehydrogenase [NAD(+)] to synthesize sn-glycerol 3-phosphate. Second, the mitochondrial outer membrane enzyme glycerol-3-phosphate acyltransferase esterifies an acyl-group to the sn-1 position of sn-glycerol 3-phosphate to form 1-acyl-sn-glycerol 3-phosphate (lysophosphatidic acid or LPA). Third, the enzyme 1-acyl-sn-glycerol-3-phosphate acyltransferase converts LPA into phosphatidic acid (PA or 1,2-diacyl-sn-glycerol 3-phosphate) by esterifying an acyl-group to the sn-2 position of the glycerol backbone. PA is then transferred to the inner mitochondrial membrane to continue cardiolipin synthesis. Fourth, magnesium-dependent phosphatidate cytidylyltransferase catalyzes the conversion of PA into CDP-diacylglycerol. Fifth, CDP-diacylglycerol--glycerol-3-phosphate 3-phosphatidyltransferase synthesizes phosphatidylglycerophosphate (PGP). Sixth, phosphatidylglycerophosphatase and protein-tyrosine phosphatase dephosphorylates PGP to form phosphatidylglycerol (PG). Last, cardiolipin synthase catalyzes the synthesis of cardiolipin by transferring a phosphatidyl group from a second CDP-diacylglycerol to PG. It requires a divalent metal cation cofactor.

References
PMID 15057822, PMID 22673903, PMID 15489334, PMID 15632090